L-proline biosynthesis I in an organism or community that the file does not name
Subsystem of bin_216 (David-Lee86/min-com-choc), a genome-scale metabolic model of an organism or community that the file does not name. It holds 4 reactions and 4 genes.

1. ATP:L-glutamate 5-phosphotransferase (GLUTKIN-RXN)
   L-glutamate + ATP → γ-L-glutamyl 5-phosphate + ADP  (cytosol)
   Genes: bin_216_contig4_261052_261849_+

2. L-Glutamate-5-semialdehyde:NADP+ 5-oxidoreductase (phosphorylationg) (GLUTSEMIALDEHYDROG-RXN)
   γ-L-glutamyl 5-phosphate + NADPH + H+ → L-glutamate-5-semialdehyde + phosphate + NADP+  (cytosol)
   Genes: (bin_216_contig4_261052_261849_+) or (bin_216_contig4_261865_263112_+)

3. L-glutamate 5-semialdehyde dehydratase (spontaneous) (SPONTPRO-RXN)
   H+ + H2O + (S)-1-pyrroline-5-carboxylate ⇌ L-glutamate-5-semialdehyde  (cytosol)

4. L-Proline:NAD+ 5-oxidoreductase (PYRROLINECARBREDUCT-RXN)
   (S)-1-pyrroline-5-carboxylate + NAD(P)H + 2 H+ → L-proline + NAD(P)+  (cytosol)
   Genes: (bin_216_contig8_267338_267862_-) or (bin_216_contig8_267871_268206_-)

Genes: bin_216_contig4_261052_261849_+, bin_216_contig8_267338_267862_-, bin_216_contig8_267871_268206_-, bin_216_contig4_261865_263112_+